Glutathione metabolism in Finegoldia magna
Subsystem of 1260.177 (emmamglass/Bacterial_Pathogens_GENRE_Database), a genome-scale metabolic model of Finegoldia magna. It holds 6 reactions and 6 genes.
The model file names no subsystems; reactions are grouped by the subsystem or pathway that their identifiers have in BiGG, VMH, KEGG or MetaCyc, so a group may be only a fragment of its pathway.
The model names genes by KEGG entries, such as hpaz:K756_11830. These are probably homologs, not this organism's own genes.

reaction | equation | compartment | EC | gene rule | PMID
(5-Glutamyl)-peptide:amino-acid 5-glutamyltransferase | R-S-Glutathione + H2O <=> R-S-Cysteinylglycine + L-Glutamate | cytosol | 2.3.2.2 | hpaz:K756_11830 | -
Glutathione Gamma-Glutamylaminopeptidase | H2O + GSH <=> L-Glutamate + Cys-Gly | cytosol | 2.3.2.2, 3.4.19.13 | hpaz:K756_11830 | -
Gamma-Glutamylcysteine Synthetase | ATP + L-Glutamate + L-Cysteine => gamma-Glutamylcysteine + ADP + Phosphate + H+ | cytosol | 6.3.2.2 | fma:FMG_1566 | -
L-cysteinylglycine dipeptidase | Cys-Gly + H2O <=> Glycine + L-Cysteine | cytosol | 3.4.11.1, 3.4.11.2, 3.4.11.23 | fma:FMG_1462 or fma:FMG_1056 or fma:FMG_0213 or fma:FMG_1529 | -
Cytosol Aminopeptidase | R-S-Cysteinylglycine + H2O <=> R-S-Alanine + Glycine | cytosol | 3.4.11.1, 3.4.11.2, 3.4.11.23 | fma:FMG_1462 or fma:FMG_1056 or fma:FMG_0213 or fma:FMG_1529 | -
Glutathione:L-Amino-Acid 5-Glutamyltransferase | L-Amino acid + GSH <=> (5-L-Glutamyl)-L-amino acid + Cys-Gly | cytosol | 2.3.2.2 | hpaz:K756_11830 | -